One subsystem of SRR9275499.asm1 (Gibbons-Lab/2021_microbiome_course_data), a genome-scale metabolic model of an organism or community that the file does not name: 166 reactions and 107 genes (part 2 of 2).
The model file names no subsystems; reactions are grouped by the subsystem or pathway that their identifiers have in BiGG, VMH, KEGG or MetaCyc, so a group may be only a fragment of its pathway.

84. Maltose transport via PEP:Pyr PTS
   Maltose [extracellular space] + Phosphoenolpyruvate [cytosol] => Maltose 6'-phosphate [cytosol] + Pyruvate [cytosol]
   Genes: k141_41_132 or k141_44_3
   MetaNetX MNXR101363

85. D-Malate transport (transport mechanism unknown - evidence from biolog data)
   D-Malate [extracellular space] <=> D-Malate [cytosol]

86. Mannobiose transport via ABC transporter
   ATP [cytosol] + H2O [cytosol] + Mannobiose (beta-1,4) [extracellular space] => ADP [cytosol] + H+ [cytosol] + Mannobiose (beta-1,4) [cytosol] + Phosphate [cytosol]
   Genes: k141_60_51 and k141_66_165 and k141_66_21
   MetaNetX MNXR101393

87. Mannotriose transport via ABC transporter
   ATP [cytosol] + H2O [cytosol] + Mannotriose (beta-1,4) [extracellular space] => ADP [cytosol] + H+ [cytosol] + Mannotriose (beta-1,4) [cytosol] + Phosphate [cytosol]
   Genes: k141_60_51 and k141_66_165 and k141_66_21
   MetaNetX MNXR101398

88. D-mannose transport via PEP:Pyr PTS
   D-Mannose [extracellular space] + Phosphoenolpyruvate [cytosol] => D-Mannose 6-phosphate [cytosol] + Pyruvate [cytosol]
   Genes: k141_41_132
   MetaNetX MNXR101401

89. Melibiose transport via ABC system (import)
   ATP [cytosol] + H2O [cytosol] + Melibiose [extracellular space] => ADP [cytosol] + H+ [cytosol] + Melibiose [cytosol] + Phosphate [cytosol]
   Genes: k141_44_10
   MetaNetX MNXR138586

90. D-methionine transport via ABC system
   ATP [cytosol] + H2O [cytosol] + D-Methionine [extracellular space] => ADP [cytosol] + H+ [cytosol] + D-Methionine [cytosol] + Phosphate [cytosol]
   Genes: k141_54_63 or (k141_41_30 and k141_54_63) or (k141_54_62 and k141_54_63) or (k141_54_62 and k141_54_63 and k141_54_64) or (k141_59_9 and k141_98_110 and k141_98_56)
   Rhea 29767, 29768; MetaNetX MNXR101472

91. L-Methionine S-oxide transport via ABC system
   ATP [cytosol] + H2O [cytosol] + L-Methionine Sulfoxide [extracellular space] => ADP [cytosol] + H+ [cytosol] + L-Methionine Sulfoxide [cytosol] + Phosphate [cytosol]
   Genes: k141_54_62 or (k141_54_62 and k141_54_64)

92. L-Methionine R-oxide transport via ABC system
   ATP [cytosol] + H2O [cytosol] + L-methionine-R-sulfoxide [extracellular space] => ADP [cytosol] + H+ [cytosol] + L-methionine-R-sulfoxide [cytosol] + Phosphate [cytosol]
   Genes: k141_54_62 or (k141_54_62 and k141_54_64)

93. L methionine R oxide transport via ABC system
   ATP [cytosol] + H2O [cytosol] + L methionine R oxide [extracellular space] => ADP [cytosol] + H+ [cytosol] + L methionine R oxide [cytosol] + Phosphate [cytosol]
   Genes: k141_54_63 or (k141_59_9 and k141_98_110 and k141_98_56)
   MetaNetX MNXR101487

94. L methionine S oxide transport via ABC system
   ATP [cytosol] + H2O [cytosol] + L Methionine S oxide [extracellular space] => ADP [cytosol] + H+ [cytosol] + L Methionine S oxide [cytosol] + Phosphate [cytosol]
   Genes: k141_54_63 or (k141_59_9 and k141_98_110 and k141_98_56)
   MetaNetX MNXR101482

95. L-methionine transport via ABC system
   ATP [cytosol] + H2O [cytosol] + L-Methionine [extracellular space] => ADP [cytosol] + H+ [cytosol] + L-Methionine [cytosol] + Phosphate [cytosol]
   Genes: k141_54_62 or k141_54_63 or k141_59_8 or k141_94_96 or k141_98_110 or k141_98_56 or (k141_54_62 and k141_54_63) or (k141_54_62 and k141_54_63 and k141_54_64) or (k141_59_9 and k141_98_110 and k141_98_56)
   Rhea 29779, 29780; MetaNetX MNXR101489

96. D-Mannitol 1-phosphate transport (transport mechanism unknown - evidence from biolog data)
   D-Mannitol 1-phosphate [extracellular space] <=> D-Mannitol 1-phosphate [cytosol]

97. Mannitol transport via PEP:Pyr PTS
   D-Mannitol [extracellular space] + Phosphoenolpyruvate [cytosol] => D-Mannitol 1-phosphate [cytosol] + Pyruvate [cytosol]
   Genes: k141_41_132
   MetaNetX MNXR101677

98. Methanesulfonate transport via ABC system
   ATP [cytosol] + H2O [cytosol] + Methanesulfonate [extracellular space] => ADP [cytosol] + H+ [cytosol] + Methanesulfonate [cytosol] + Phosphate [cytosol]
   Genes: k141_41_15
   MetaNetX MNXR101741

99. Nickel transport via ABC system, EC 3.6.3.24
   ATP [cytosol] + H2O [cytosol] + Nickel [extracellular space] => ADP [cytosol] + H+ [cytosol] + Nickel [cytosol] + Phosphate [cytosol]
   Genes: k141_54_63 or k141_60_93 or k141_97_186 or (k141_60_52 and k141_60_93)
   Rhea 15557, 15558; MetaNetX MNXR101959

100. OXAt_1
   Oxalate [extracellular space] <=> Oxalate [cytosol]

101. L phenylalanine reversible transport via proton symport
   H+ [extracellular space] + L-Phenylalanine [extracellular space] => H+ [cytosol] + L-Phenylalanine [cytosol]
   Genes: k141_94_94 or (k141_87_26 and k141_94_98)
   Rhea 28923, 28924; MetaNetX MNXR102635

102. Phosphate transport via ABC system, EC 3.6.3.27
   ATP [cytosol] + H2O [cytosol] + Phosphate [extracellular space] => ADP [cytosol] + H+ [cytosol] + 2 Phosphate [cytosol]
   Genes: k141_41_29 or k141_41_30 or k141_41_31 or (k141_41_29 and k141_41_30) or (k141_41_29 and k141_41_31) or (k141_41_29 and k141_41_30 and k141_41_31) or (k141_41_29 and k141_41_30 and k141_41_32) or (k141_41_29 and k141_41_30 and k141_41_31 and k141_41_32)
   Rhea 24440, 24441; MetaNetX MNXR102870

103. Propanoyl phosphate transport (transport mechanism unknown - evidence from biolog data)
   Propanoyl phosphate [extracellular space] <=> Propanoyl phosphate [cytosol]

104. Diphosphate transport in via ABC system
   ATP [cytosol] + H2O [cytosol] + Diphosphate [extracellular space] => ADP [cytosol] + H+ [cytosol] + Phosphate [cytosol] + Diphosphate [cytosol]
   Genes: k141_41_29
   MetaNetX MNXR103111

105. Diphosphate transporter,
   H+ [extracellular space] + Diphosphate [extracellular space] => H+ [cytosol] + Diphosphate [cytosol]
   Genes: k141_54_6

106. Tripeptide Opp3 transport
   ATP [cytosol] + H2O [cytosol] + Proline-histidine-glutamine tripeptide [extracellular space] => ADP [cytosol] + H+ [cytosol] + Phosphate [cytosol] + Proline-histidine-glutamine tripeptide [cytosol]
   Genes: k141_60_51 and k141_60_53 and k141_60_91

107. L-proline transport via ABC system
   ATP [cytosol] + H2O [cytosol] + L-Proline [extracellular space] => ADP [cytosol] + H+ [cytosol] + Phosphate [cytosol] + L-Proline [cytosol]
   Genes: k141_59_8 or k141_94_96 or k141_98_110 or k141_98_56
   Rhea 29815, 29816; MetaNetX MNXR103210

108. Putrescine transport via ABC system, EC 3.6.3.31
   ATP [cytosol] + H2O [cytosol] + Putrescine [extracellular space] => ADP [cytosol] + H+ [cytosol] + Phosphate [cytosol] + Putrescine [cytosol]
   Genes: k141_26_20 or k141_41_57 or (k141_41_57 and k141_91_60)
   Rhea 29995, 29996; MetaNetX MNXR103338

109. Agmatine/putrescine antiporter (periplasm)
   Agmatine [periplasm] + Putrescine [cytosol] <=> Agmatine [cytosol] + Putrescine [periplasm]
   Genes: k141_94_98
   MetaNetX MNXR95553

110. Riboflavin transport in via proton symport
   H+ [extracellular space] + Riboflavin C17H20N4O6 [extracellular space] => H+ [cytosol] + Riboflavin C17H20N4O6 [cytosol]
   Genes: k141_98_87
   MetaNetX MNXR104030

111. L-Rhamnose transport (transport mechanism unknown - evidence from biolog data)
   L-Rhamnose [extracellular space] <=> L-Rhamnose [cytosol]

112. L-rhamnose transport (ATP-dependent)
   ATP [cytosol] + H2O [cytosol] + L-Rhamnose [extracellular space] => ADP [cytosol] + H+ [cytosol] + Phosphate [cytosol] + L-Rhamnose [cytosol]
   Genes: k141_60_51 and k141_60_91 and k141_60_94
   MetaNetX MNXR104040

113. Tripeptide transport
   ATP [cytosol] + H2O [cytosol] + Serine-glutamine-glycine tripeptide [extracellular space] => ADP [cytosol] + H+ [cytosol] + Phosphate [cytosol] + Serine-glutamine-glycine tripeptide [cytosol]
   Genes: k141_60_51 and k141_60_53 and k141_60_91

114. L-serine transport via ABC system (periplasm)
   ATP [cytosol] + H2O [cytosol] + L-Serine [periplasm] => ADP [cytosol] + H+ [cytosol] + Phosphate [cytosol] + L-Serine [cytosol]
   Genes: k141_98_229 and k141_98_230 and k141_98_231 and k141_98_232
   MetaNetX MNXR104351

115. L serine reversible transport via proton symport
   H+ [extracellular space] + L-Serine [extracellular space] => H+ [cytosol] + L-Serine [cytosol]
   Genes: k141_94_94 or k141_94_98
   Rhea 28887, 28888; MetaNetX MNXR104352

116. SKMt2
   H+ [extracellular space] + Shikimate [extracellular space] => H+ [cytosol] + Shikimate [cytosol]
   Genes: k141_76_21
   Rhea 28971, 28972; MetaNetX MNXR104393

117. Siderophore Mediated Iron Acquisition: Staphyloferrin A transport via ABC
   ATP [cytosol] + H2O [cytosol] + Iron bound extracellular staphyloferrin B [extracellular space] => ADP [cytosol] + Fe2+ [cytosol] + H+ [cytosol] + Phosphate [cytosol] + Staphyloferrin B [cytosol]
   Genes: k141_97_22

118. STFRNBt
   Staphyloferrin B [cytosol] => Staphyloferrin B [extracellular space]

119. Siderophore Mediated Iron Acquisition: Staphyloferrin B transport via ABC
   ATP [cytosol] + H2O [cytosol] + Iron bound extracellular staphyloferrin A [extracellular space] => ADP [cytosol] + Fe2+ [cytosol] + H+ [cytosol] + Phosphate [cytosol] + Staphyloferrin A [cytosol]
   Genes: k141_97_22

120. Siderophore Mediated Iron Acquisition: Staphyloferrin A export
   ATP [cytosol] + H2O [cytosol] + Staphyloferrin A [cytosol] => ADP [cytosol] + H+ [cytosol] + Phosphate [cytosol] + Staphyloferrin A [extracellular space]
   Genes: k141_97_22

121. Spermidine transport via ABC system, EC 3.6.3.31
   ATP [cytosol] + H2O [cytosol] + Spermidine [extracellular space] => ADP [cytosol] + H+ [cytosol] + Phosphate [cytosol] + Spermidine [cytosol]
   Genes: k141_26_20 or k141_41_57 or k141_91_60
   Rhea 29999, 30000; MetaNetX MNXR104494

122. Sucrose ABC transporter (periplasm)
   ATP [cytosol] + H2O [cytosol] + Sucrose [periplasm] => ADP [cytosol] + H+ [cytosol] + Phosphate [cytosol] + Sucrose [cytosol]
   Genes: k141_65_30 and k141_91_60 and k141_98_74
   MetaNetX MNXR104639

123. Sucrose transport via PEP:Pyr PTS
   Phosphoenolpyruvate [cytosol] + Sucrose [extracellular space] => Pyruvate [cytosol] + Sucrose 6-phosphate [cytosol]
   Genes: k141_41_132 or k141_44_3 or (k141_41_132 and k141_44_3)
   MetaNetX MNXR104643

124. Sulfate transport via ABC system, EC 3.6.3.25
   ATP [cytosol] + H2O [cytosol] + Sulfate [extracellular space] => ADP [cytosol] + H+ [cytosol] + Phosphate [cytosol] + Sulfate [cytosol]
   Genes: k141_41_57 or k141_97_160 or (k141_41_57 and k141_98_247)
   Rhea 10192, 10193; MetaNetX MNXR104655

125. Sulfur diffusion
   Sulfur [extracellular space] <=> Sulfur [cytosol]
   Genes: none (spontaneous)
   MetaNetX MNXR138845

126. L-tartrate transport (transport mechanism unknown - evidence from biolog data)
   L-tartrate [extracellular space] <=> L-tartrate [cytosol]

127. Taurine transport via ABC system, EC 3.6.3.36
   ATP [cytosol] + H2O [cytosol] + Taurine [extracellular space] => ADP [cytosol] + H+ [cytosol] + Phosphate [cytosol] + Taurine [cytosol]
   Genes: k141_41_15 or k141_96_32
   Rhea 14613, 14614; MetaNetX MNXR104732

128. Thiamine transport via ABC system
   ATP [cytosol] + H2O [cytosol] + Thiamin [extracellular space] => ADP [cytosol] + H+ [cytosol] + Phosphate [cytosol] + Thiamin [cytosol]
   Genes: k141_97_96
   MetaNetX MNXR138862

129. L threonine reversible transport via proton symport
   H+ [extracellular space] + L-Threonine [extracellular space] => H+ [cytosol] + L-Threonine [cytosol]
   Genes: k141_94_94
   Rhea 28883, 28884; MetaNetX MNXR104850

130. Trehalose  transport via ABC system
   ATP [cytosol] + H2O [cytosol] + Trehalose [extracellular space] => ADP [cytosol] + H+ [cytosol] + Phosphate [cytosol] + Trehalose [cytosol]
   Genes: k141_44_10 or (k141_65_30 and k141_91_59)
   MetaNetX MNXR104930

131. Trehalose transport via PEP:Pyr PTS, EC 2.7.1.69
   Phosphoenolpyruvate [cytosol] + Trehalose [extracellular space] => Pyruvate [cytosol] + Alpha,alpha'-Trehalose 6-phosphate [cytosol]
   Genes: k141_41_132
   MetaNetX MNXR104931

132. L tryptophan reversible transport via proton symport
   H+ [extracellular space] + L-Tryptophan [extracellular space] => H+ [cytosol] + L-Tryptophan [cytosol]
   Genes: k141_94_94 or k141_94_98
   Rhea 28879, 28880; MetaNetX MNXR104950

133. Thiosulfate transport via ABC system, EC 3.6.3.25
   ATP [cytosol] + H2O [cytosol] + Thiosulfate [extracellular space] => ADP [cytosol] + H+ [cytosol] + Phosphate [cytosol] + Thiosulfate [cytosol]
   Genes: k141_97_160
   Rhea 29871, 29872; MetaNetX MNXR104964

134. L tyrosine reversible transport via proton symport
   H+ [extracellular space] + L-Tyrosine [extracellular space] => H+ [cytosol] + L-Tyrosine [cytosol]
   Genes: k141_94_94 or k141_94_98
   Rhea 28875, 28876; MetaNetX MNXR105003

135. Urate permease
   H+ [extracellular space] + Urate [extracellular space] => H+ [cytosol] + Urate [cytosol]
   Genes: k141_66_189
   MetaNetX MNXR105146

136. Uracil transport in via proton symport
   H+ [extracellular space] + Uracil [extracellular space] => H+ [cytosol] + Uracil [cytosol]
   Genes: k141_54_12
   Rhea 29239, 29240; MetaNetX MNXR105148

137. L-valine transport via ABC system
   ATP [cytosol] + H2O [cytosol] + L-Valine [extracellular space] => ADP [cytosol] + H+ [cytosol] + Phosphate [cytosol] + L-Valine [cytosol]
   Genes: k141_59_8 or k141_94_96 or k141_98_110 or k141_98_56 or (k141_98_229 and k141_98_230 and k141_98_231 and k141_98_232)
   Rhea 29803, 29804; MetaNetX MNXR105187

138. L valine reversible transport via proton symport
   H+ [extracellular space] + L-Valine [extracellular space] => H+ [cytosol] + L-Valine [cytosol]
   Genes: k141_96_8 or k141_97_176 or k141_98_287 or (k141_98_287 and k141_98_288)
   MetaNetX MNXR105188

139. Xanthine transport in via proton symport
   H+ [extracellular space] + Xanthine [extracellular space] => H+ [cytosol] + Xanthine [cytosol]
   Genes: k141_66_189
   Rhea 29663, 29664; MetaNetX MNXR105227

140. Xylotriose ABC transport
   ATP [cytosol] + H2O [cytosol] + Xylotriose [extracellular space] => ADP [cytosol] + H+ [cytosol] + Phosphate [cytosol] + Xylotriose [cytosol]
   Genes: k141_66_184
   MetaNetX MNXR105250

141. Oligo-xylan ABC transport
   ATP [cytosol] + H2O [cytosol] + Xylan (4 backbone units, 1 glcur side chain) [extracellular space] => ADP [cytosol] + H+ [cytosol] + Phosphate [cytosol] + Xylan (4 backbone units, 1 glcur side chain) [cytosol]
   Genes: k141_66_184 or (k141_60_51 and k141_60_91)
   MetaNetX MNXR105251

142. Xylobiose ABC transport
   ATP [cytosol] + H2O [cytosol] + Xylobiose [extracellular space] => ADP [cytosol] + H+ [cytosol] + Phosphate [cytosol] + Xylobiose [cytosol]
   Genes: k141_66_184
   MetaNetX MNXR105252

143. D-xylose transport via ABC system
   ATP [cytosol] + H2O [cytosol] + D-Xylose [extracellular space] => ADP [cytosol] + H+ [cytosol] + Phosphate [cytosol] + D-Xylose [cytosol]
   Genes: k141_66_184 or (k141_60_51 and k141_60_91) or (k141_98_261 and k141_98_96)
   Rhea 29899, 29900; MetaNetX MNXR105268

144. D-xylose transport in via proton symport
   H+ [extracellular space] + D-Xylose [extracellular space] => H+ [cytosol] + D-Xylose [cytosol]
   Genes: k141_26_25 or k141_44_2
   Rhea 28959, 28960; MetaNetX MNXR105271

145. Facilitated diffusion
   Folate [extracellular space] => Folate [cytosol]
   Genes: k141_98_87
   MetaNetX MNXR105408

146. Acetoin transport via ABC system
   R Acetoin [extracellular space] + ATP [cytosol] + H2O [cytosol] => R Acetoin [cytosol] + ADP [cytosol] + H+ [cytosol] + Phosphate [cytosol]
   Genes: k141_54_38 or (k141_97_158 and k141_97_160 and k141_97_64)
   MetaNetX MNXR95424

147. Acetoin efflux  via ABC system
   R Acetoin [cytosol] + ATP [cytosol] + H2O [cytosol] => R Acetoin [extracellular space] + ADP [cytosol] + H+ [cytosol] + Phosphate [cytosol]
   Genes: k141_97_158 and k141_97_160 and k141_97_64
   MetaNetX MNXR95425

148. Cadminum transport out via antiport
   Cadmium [cytosol] + H+ [extracellular space] + Potassium [extracellular space] => Cadmium [extracellular space] + H+ [cytosol] + Potassium [cytosol]
   Genes: k141_60_124
   MetaNetX MNXR96498

149. Potassium transport via uniport (facilitated diffusion)
   Potassium [extracellular space] <=> Potassium [cytosol]
   Genes: k141_65_21
   Rhea 29463, 29464; MetaNetX MNXR100950

150. Ammonium transport out via K+ antiport
   Potassium [cytosol] + Ammonium [extracellular space] => Potassium [extracellular space] + Ammonium [cytosol]
   Genes: k141_91_48
   MetaNetX MNXR101952

151. Zinc transport out via antiport
   H+ [extracellular space] + Potassium [extracellular space] + Zinc [cytosol] => H+ [cytosol] + Potassium [cytosol] + Zinc [extracellular space]
   Genes: k141_60_124
   MetaNetX MNXR105279

152. Zinc transport via ABC system, EC 3.6.3.5
   ATP [cytosol] + H2O [cytosol] + Zinc [extracellular space] => ADP [cytosol] + H+ [cytosol] + Phosphate [cytosol] + Zinc [cytosol]
   Genes: k141_41_130 or k141_66_17 or k141_96_32 or k141_97_186 or k141_97_23 or k141_97_64
   Rhea 29795, 29796; MetaNetX MNXR105281

153. Cobalt (Co+2) transport via diffusion (extracellular to cytoplasm)
   Co2+ [cytosol] <=> Co2+ [extracellular space]
   Genes: k141_96_61
   Rhea 28578, 28579; MetaNetX MNXR96821

154. Cobalt transport via ABC system
   ATP [cytosol] + Co2+ [extracellular space] + H2O [cytosol] => ADP [cytosol] + Co2+ [cytosol] + H+ [cytosol] + Phosphate [cytosol]
   Genes: k141_96_28 or k141_97_186 or k141_97_96 or k141_98_87
   Rhea 32779, 32780; MetaNetX MNXR96862

155. Copper transport via ABC system, EC 3.6.3.4
   ATP [cytosol] + Copper [extracellular space] + H2O [cytosol] => ADP [cytosol] + Copper [cytosol] + H+ [cytosol] + Phosphate [cytosol]
   Genes: k141_41_130
   Rhea 10376, 10377; MetaNetX MNXR96952

156. Copper export via ATPase, EC 3.6.3.4
   ATP [cytosol] + Copper [cytosol] + H2O [cytosol] => ADP [cytosol] + Copper [extracellular space] + H+ [cytosol] + Phosphate [cytosol]
   Genes: k141_41_130
   Rhea 10376, 10377; MetaNetX MNXR96950

157. Magnesium transport via ABC system, EC 3.6.3.2
   ATP [cytosol] + H2O [cytosol] + Magnesium [extracellular space] => ADP [cytosol] + H+ [cytosol] + Magnesium [cytosol] + Phosphate [cytosol]
   Genes: k141_96_61
   Rhea 10260, 10261; MetaNetX MNXR101505

158. Magnesium transport in/out via permease (no H+)
   Magnesium [cytosol] <=> Magnesium [extracellular space]
   Genes: k141_96_61
   Rhea 29827, 29828; MetaNetX MNXR101507

159. Manganese transport via ABC system, EC 3.6.3.35
   ATP [cytosol] + H2O [cytosol] + Manganese [extracellular space] => ADP [cytosol] + H+ [cytosol] + Manganese [cytosol] + Phosphate [cytosol]
   Genes: k141_96_20 or k141_97_23 or k141_97_64
   Rhea 17365, 17366; MetaNetX MNXR101680

160. T0034b, EC 3.6.3.35
   ATP [cytosol] + H2O [cytosol] + Manganese [cytosol] => ADP [cytosol] + H+ [cytosol] + Manganese [extracellular space] + Phosphate [cytosol]
   Genes: k141_97_23

161. Manganese transport in via proton symport
   H+ [extracellular space] + Manganese [extracellular space] => H+ [cytosol] + Manganese [cytosol]
   Genes: k141_89_2
   Rhea 29007, 29008; MetaNetX MNXR101681

162. Mn2t
   2 H+ [extracellular space] + Manganese [cytosol] => 2 H+ [cytosol] + Manganese [extracellular space]
   Genes: k141_89_2

163. Molybdate transport via ABC system, EC 3.6.3.29
   ATP [cytosol] + H2O [cytosol] + Molybdate [extracellular space] => ADP [cytosol] + H+ [cytosol] + Molybdate [cytosol] + Phosphate [cytosol]
   Genes: k141_98_81
   Rhea 22020, 22021; MetaNetX MNXR101689

164. T06232b, EC 3.6.3.29
   ATP [cytosol] + H2O [cytosol] + Molybdate [cytosol] => ADP [cytosol] + H+ [cytosol] + Molybdate [extracellular space] + Phosphate [cytosol]
   Genes: k141_98_81

165. D-ribose transport via ABC system, EC 3.6.3.17
   ATP [cytosol] + H2O [cytosol] + D-Ribose [extracellular space] => ADP [cytosol] + H+ [cytosol] + Phosphate [cytosol] + D-Ribose [cytosol]
   Genes: (k141_65_30 and k141_91_59) or (k141_85_1 and k141_91_59) or (k141_98_262 and k141_98_94) or (k141_98_262 and k141_98_95) or (k141_98_262 and k141_98_94 and k141_98_97) or (k141_98_262 and k141_98_95 and k141_98_97) or (k141_98_94 and k141_98_96 and k141_98_97) or (k141_65_3 and k141_65_30 and k141_91_60 and k141_98_247)
   Rhea 29903, 29904; MetaNetX MNXR104034

166. D ribose transport out via ABC system
   ATP [cytosol] + H2O [cytosol] + D-Ribose [cytosol] => ADP [cytosol] + H+ [cytosol] + Phosphate [cytosol] + D-Ribose [extracellular space]
   Genes: k141_98_262 and k141_98_94 and k141_98_97
   Rhea 29903, 29904; MetaNetX MNXR104035

Subsystem: Transport